Reactions with no subsystem in an organism or community that the file does not name
Subsystem of SRR9220275.asm1 (Gibbons-Lab/2021_microbiome_course_data), a genome-scale metabolic model of an organism or community that the file does not name. It holds 43 reactions and 29 genes.

1. Aryl alcohol dehydrogenase (AALDH)
   NADH + Phenylacetaldehyde <-> NAD+ + Phenylethyl alcohol  (cytosol)
   Genes: k141_54_26

2. Phosphoribosylaminoimidazole carboxylase (AIRCra)
   5-amino-1-(5-phospho-D-ribosyl)imidazole + ATP + CO2 + H2O -> 5-Carboxyamino-1-(5-phospho-D-ribosyl)imidazole + ADP + 2 H+ + Phosphate  (cytosol)
   Genes: k141_70_72

3. Phosphoribosylaminoimidazole carboxymutase (AIRCrb)
   5-Carboxyamino-1-(5-phospho-D-ribosyl)imidazole -> 5-amino-1-(5-phospho-D-ribosyl)imidazole-4-carboxylate  (cytosol)
   Genes: k141_70_73

4. L-alanine dehydrogenase (ALAD_L2)
   2 H+ + NADH + Ammonia + Pyruvate -> L-Alanine + H2O + NAD+  (cytosol)
   Genes: k141_24_137

5. Biomass reaction (Growth)
   0.000223 10-Formyltetrahydrofolate + 0.513689 L-Alanine + 0.000223 S-Adenosyl-L-methionine + 0.295792 L-Arginine + 0.241055 L-Asparagine + 0.241055 L-Aspartate + 54.1248 ATP + 0.005205 Calcium + 0.005205 Chloride + 0.000576 CoA + 0.0001 Co2+ + 0.133508 CTP + 0.000709 Copper + 0.09158 L-Cysteine + 0.026166 DATP + 0.027017 DCTP + 0.027017 DGTP + 0.026166 DTTP + 0.000223 FAD + 0.006715 Fe2+ + 0.007808 Iron (Fe3+) + 0.26316 L-Glutamine + 0.26316 L-Glutamate + 0.612638 Glycine + 0.215096 GTP + 48.6015 H2O + 0.094738 L-Histidine + 0.290529 L-Isoleucine + 0.195193 Potassium + 0.450531 L-Leucine + 0.343161 L-Lysine + 0.153686 L-Methionine + 0.008675 Magnesium + 0.000223 5,10-Methylenetetrahydrofolate + 0.000691 Manganese + 0.0001 Menaquinol 8 + 0.001831 NAD+ + 0.000447 NADP+ + 0.185265 L-Phenylalanine + 0.221055 L-Proline + 0.000223 Pyridoxal 5'-phosphate + 0.000223 Riboflavin C17H20N4O6 + 0.215792 L-Serine + 0.004338 Sulfate + 0.000223 5,6,7,8-Tetrahydrofolate + 0.000223 Thiamine diphosphate + 0.253687 L-Threonine + 0.056843 L-Tryptophan + 0.137896 L-Tyrosine + 0.1 Undecaprenyl-diphospho-N-acetylmuramoyl-(N-acetylglucosamine)-L-ala-D-glu-meso-2,6-diaminopimeloyl-D-ala-D-ala + 0.144104 UTP + 0.423162 L-Valine + 0.000341 Zinc -> 53.95 ADP + 53.95 H+ + 53.9457 Phosphate + 0.773903 Diphosphate  (cytosol)

6. Arginine deiminase (ARGDI_1)
   L-Arginine + H2O -> L-Citrulline + H+ + Ammonia  (cytosol)
   Genes: k141_71_9

7. Carbamate kinase (CBMK4)
   ATP + CO2 + Ammonia -> ADP + Carbamoyl phosphate + H+  (cytosol)
   Genes: k141_71_7

8. CTP synthase (NH3) (CTPS1_2)
   ATP + Ammonia + UTP -> ADP + CTP + H+ + Phosphate  (cytosol)
   Genes: k141_39_302

9. Cysteine lyase (nadph) (CYSLY3)
   L-Cysteine + H+ + NADPH -> L-Alanine + Hydrogen sulfide + NADP+  (cytosol)
   Genes: k141_26_241
   MetaNetX MNXR97005

10. DCMP deaminase (DCMPDA_1)
   DCMP + H2O -> DUMP + Ammonia  (cytosol)
   Genes: k141_70_36

11. Diaminohydroxyphosphoribosylaminopyrimidine deaminase (DHPPDA_2)
   2 5 Diamino 6 hydroxy 4 5 phosphoribosylamino pyrimidine + H2O -> 5-Amino-6-(5'-phosphoribosylamino)uracil + Ammonia  (cytosol)
   Genes: k141_41_16

12. FGFT
   N2-Formyl-N1-(5-phospho-D-ribosyl)glycinamide + 2 H+ + 5,6,7,8-Tetrahydrofolate -> N1-(5-Phospho-D-ribosyl)glycinamide + H2O + 5,10-Methenyltetrahydrofolate  (cytosol)
   Genes: k141_70_63

13. Fumarate reductase NADH (FRDx)
   Fumarate + H+ + NADH -> NAD+ + Succinate  (cytosol)
   Genes: k141_26_85

14. Aldose 1 epimerase (GALM)
   D-Galactose <-> Alpha D galactose  (cytosol)
   Genes: k141_43_42

15. Galactokinase (GALK2)
   Alpha D galactose + ATP -> ADP + Alpha-D-Galactose 1-phosphate + H+  (cytosol)
   Genes: k141_43_43

16. Glutamine synthetase (GLNS_1)
   ATP + L-Glutamate + Ammonia -> ADP + L-Glutamine + Phosphate  (cytosol)
   Genes: k141_39_304

17. Glutamyl tRNA synthetase (GLUTRS_2)
   ATP + L-Glutamate + TRNA (Glu) -> AMP + L-Glutamyl-tRNA(Glu) + Diphosphate  (cytosol)
   Genes: k141_34_41

18. Glycine oxidoreductase (NADH) (GOR1)
   Glyoxylate + 2 H+ + NADH + Ammonia -> Glycine + H2O + NAD+  (cytosol)
   Genes: k141_24_137

19. Glutaredoxin reductase (GRXR), EC 1.8.4.2
   Glutaredoxin (oxidized) + 2 Reduced glutathione -> Glutaredoxin (reduced) + Oxidized glutathione  (cytosol)
   MetaNetX MNXR100431

20. Malolactic enzyme (MALLAC)
   H+ + L-Malate -> CO2 + L-Lactate  (cytosol)
   Genes: k141_26_43

21. NADH peroxidase (NADHPO), EC 1.11.1.1
   Hydrogen peroxide + H+ + NADH -> 2 H2O + NAD+  (cytosol)
   Genes: k141_23_21 or k141_43_94 or k141_78_5
   Rhea 18509, 18510; KEGG R00090; MetaNetX MNXR101879

22. NADH oxidase (NOX), EC 1.6.3.1, 1.6.3.3
   H+ + NADH + O2 -> Hydrogen peroxide + NAD+  (cytosol)
   Genes: k141_18_60 or k141_78_5
   Rhea 11264, 11265; KEGG R07171; MetaNetX MNXR102010

23. Naphthoate synthase a (NPHSa)
   H+ + O-Succinylbenzoyl-CoA -> 1,4-Dihydroxy-2-naphthoyl-CoA + H2O  (cytosol)
   Genes: k141_83_132

24. Naphthoate synthase b (NPHSb)
   1,4-Dihydroxy-2-naphthoyl-CoA + H2O -> CoA + 1,4-Dihydroxy-2-naphthoate + H+  (cytosol)

25. 1 4 dihydroxy 2 naphthoate octaprenyltransferase (DHNAOT_1)
   1,4-Dihydroxy-2-naphthoate + NAD+ + All-trans-Octaprenyl diphosphate -> 2-Demethylmenaquinone 8 + CO2 + NADH + Diphosphate  (cytosol)
   Genes: k141_68_51

26. Ornithine cyclodeaminase (ORNCD_1)
   L Ornithine -> H+ + Ammonia + L-Proline  (cytosol)
   Genes: k141_26_41

27. PDC
   2-(alpha-Hydroxyethyl)thiamine diphosphate <-> Acetaldehyde + Thiamine diphosphate  (cytosol)

28. Pyruvate acetaldehydetransferase (decarboxylating) (ACLSa_1)
   2 H+ + Pyruvate + Thiamine diphosphate -> 2-(alpha-Hydroxyethyl)thiamine diphosphate + CO2  (cytosol)
   Genes: k141_51_18

29. 2-aceto-2-hydroxybutanoate synthase (ACHBS2)
   2-(alpha-Hydroxyethyl)thiamine diphosphate + 2-Oxobutanoate -> (S)-2-Aceto-2-hydroxybutanoate + H+ + Thiamine diphosphate  (cytosol)
   Genes: k141_51_18

30. Acetolactate synthase (ACLSb_1)
   2-(alpha-Hydroxyethyl)thiamine diphosphate + Pyruvate -> (S)-2-Acetolactate + H+ + Thiamine diphosphate  (cytosol)
   Genes: k141_51_18

31. Prenyl transferase (PREN)
   Farnesyl diphosphate + 4 Isopentenyl diphosphate -> All-trans-Heptaprenyl diphosphate + 4 Diphosphate  (cytosol)
   Genes: k141_68_45

32. Thymidine kinase GTPThymidine (TMDK2)
   GTP + Thymidine -> DTMP + GDP + H+  (cytosol)
   Genes: k141_64_20

33. Aromatic amino acid aminotransferase tyrosine (aratyr1)
   4-Methyl-2-oxopentanoate + L-Tyrosine <-> 3-(4-Hydroxyphenyl)pyruvate + L-Leucine  (cytosol)
   Genes: k141_43_95

34. Aromatic amino acid aminotransferase tyrosine (aratyr2)
   (S)-3-Methyl-2-oxopentanoate + L-Tyrosine <-> 3-(4-Hydroxyphenyl)pyruvate + L-Isoleucine  (cytosol)
   Genes: k141_43_95

35. Aromatic amino acid aminotransferase tyrosine (aratyr3)
   Phenylpyruvate + L-Tyrosine <-> 3-(4-Hydroxyphenyl)pyruvate + L-Phenylalanine  (cytosol)
   Genes: k141_43_95

36. Aromatic amino acid aminotransferase tyrosine (aratyr4)
   Indolepyruvate + L-Tyrosine <-> 3-(4-Hydroxyphenyl)pyruvate + L-Tryptophan  (cytosol)
   Genes: k141_43_95

37. Aromatic amino acid aminotransferase phenylalanine (araphe3)
   Indolepyruvate + L-Phenylalanine <-> Phenylpyruvate + L-Tryptophan  (cytosol)
   Genes: k141_43_95

38. Aromatic amino acid aminotransferase phenylalanine (araphe1)
   4-Methyl-2-oxopentanoate + L-Phenylalanine <-> L-Leucine + Phenylpyruvate  (cytosol)
   Genes: k141_43_95

39. Aromatic amino acid aminotransferase tryptophan (aratry1)
   4-Methyl-2-oxopentanoate + L-Tryptophan <-> Indolepyruvate + L-Leucine  (cytosol)
   Genes: k141_43_95

40. Aromatic amino acid aminotransferase tryptophan (aratry2)
   (S)-3-Methyl-2-oxopentanoate + L-Tryptophan <-> L-Isoleucine + Indolepyruvate  (cytosol)
   Genes: k141_43_95

41. Aromatic amino acid aminotransferase phenylalanine (araphe2)
   (S)-3-Methyl-2-oxopentanoate + L-Phenylalanine <-> L-Isoleucine + Phenylpyruvate  (cytosol)
   Genes: k141_43_95

42. L-phenylalanine oxidoreductase (decarboxylating) (PHEOR)
   O2 + L-Phenylalanine -> CO2 + H2O + 2 Phenylacetamide  (cytosol)

43. Amidase (AMID2_1)
   H2O + 2 Phenylacetamide -> H+ + Ammonia + Phenylacetic acid  (cytosol)
   Genes: k141_83_146